One subsystem of Streptococcus pneumoniae R6 SEED model (ModelSEED/ProjectNotebooks), a genome-scale metabolic model of Streptococcus pneumoniae R6: 3 reactions and 5 genes.

1. Salicin 6-phosphate glucohydrolase, EC 3.2.1.86
   H2O + Salicin-6P <-> beta-D-Glucose 6-phosphate + Saligenin  (cytosol)
   Genes: peg.276 or peg.506 or peg.646

2. Arbutin 6-phosphate glucohydrolase, EC 3.2.1.86
   H2O + Arbutin-6P <-> Quinol + beta-D-Glucose 6-phosphate  (cytosol)
   Genes: peg.276 or peg.506 or peg.646

3. beta-D-Glucoside glucohydrolase, EC 3.2.1.21
   H2O + CELB <-> 2 beta-D-Glucose  (cytosol)
   Genes: peg.1831 or peg.244

Subsystem: Beta-Glucoside Metabolism